Butanoate metabolism in an organism or community that the file does not name
Subsystem of workspaceWorkingMsiModel25Aug (franciscozorrilla/Chalmers-iGEM2018), a genome-scale metabolic model of an organism or community that the file does not name. It holds 6 reactions.

reaction | equation | compartment | EC | gene rule | PMID
r56: Butanoyl-CoA:NAD+ trans-2-oxidoreductase | Butanoyl-CoA + Reduced ferredoxin + 2 NAD+ <=> Crotonoyl-CoA + Oxidized ferredoxin + 2 NADH | system | 1.3.8.1 | - | -
r58: 3-hydroxyacyl-CoA dehydratase (3-hydroxybutanoyl-CoA) | (S)-3-Hydroxybutanoyl-CoA <=> Crotonoyl-CoA + H2O | system | 4.2.1.55 | - | -
r57: Butanoyl-CoA:acetate CoA-transferase | Acetate + Butanoyl-CoA => Acetyl-CoA + Butyrate | system | 2.8.3.8 | - | -
r59: 3-hydroxyacyl-CoA dehydrogenase (acetoacetyl-CoA) | (S)-3-Hydroxybutanoyl-CoA + NAD+ <=> Acetoacetyl-CoA + NADH | system | 1.1.1.157 | - | -
r119: Ferredoxin:NAD oxidoreductase | Reduced ferredoxin + NAD+ => Oxidized ferredoxin + NADH | system | 1.18.1.3 | - | -
r120: F-type H+-transporting ATPase subunit a | ADP + Phosphate => ATP | system | 3.6.3.14 | - | -